Heme synthesis in Escherichia coli KTE232
Subsystem of AGORA2 Escherichia coli KTE232, a genome-scale metabolic model of Escherichia coli KTE232, version 2.01. It holds 9 reactions and 10 genes.

1. Ferrochelatase, Cytosol
   Fe2+ + Protoporphyrin => 2 H+ + Protoheme  (cytosol)
   Genes: WGQ_RS19100

2. Heme O synthase, EC 2.5.1.-
   Farnesyl diphosphate + H2O + Protoheme => Heme O + Diphosphate  (cytosol)
   Genes: WGQ_RS19330

3. glutamate-1-semialdehyde aminotransferase, EC 5.4.3.8
   L-Glutamate 1-semialdehyde <=> 5-Amino-4-oxopentanoate  (cytosol)
   Genes: WGQ_RS21110

4. Porphobilinogen Synthase, EC 4.2.1.24
   2 5-Amino-4-oxopentanoate => 2 H2O + H+ + Porphobilinogen  (cytosol)
   Genes: WGQ_RS19595

5. Hydroxymethylbilane Synthase, EC 2.5.1.61, 4.3.1.8
   H2O + 4 Porphobilinogen => Hydroxymethylbilane + 4 Ammonium  (cytosol)
   Genes: WGQ_RS02920

6. Uroporphyrinogen-Iii Synthase, EC 4.2.1.75
   Hydroxymethylbilane => H2O + Uroporphyrinogen III  (cytosol)
   Genes: WGQ_RS02925 or (WP_001275861.1 or WGQ_RS19770)

7. Uroporphyrinogen Decarboxylase (Uroporphyrinogen Iii), EC 4.1.1.37
   4 H+ + Uroporphyrinogen III => 4 CO2 + Coproporphyrinogen III  (cytosol)
   Genes: WGQ_RS01820

8. Coproporphyrinogen Oxidase (O2 Required), EC 1.3.3.3
   Coproporphyrinogen III + 2 H+ + O2 => 2 CO2 + 2 H2O + Protoporphyrinogen IX  (cytosol)
   Genes: WGQ_RS09530

9. uroporphyrinogen decarboxylase (uroporphyrinogen I), EC 4.1.1.37
   UroporphyrinogenI + 4 H+ => 4 CO2 + Coproporphyrinogen I  (cytosol)
   Genes: WGQ_RS01820